Lipopolysaccharide biosynthesis in Klebsiella pneumoniae VAKPC270
Subsystem of AGORA2 Klebsiella pneumoniae VAKPC270, a genome-scale metabolic model of Klebsiella pneumoniae VAKPC270, version 2.01. It holds 30 reactions and 31 genes.
Reactions are grouped by the subsystem they have in other AGORA2 strains.

- D-Arabinose 5-phosphate + Water + Phosphoenolpyruvate ⇌ 3-Deoxy-D-manno-octulosonate 8-phosphate + hydrogenphosphate in the cytoplasm. 3-deoxy-D-manno-octulosonic-acid 8-phosphate synthease, reversible (EC 2.5.1.55), encoded by HK42_RS21750.
- Water + 3-Deoxy-D-manno-octulosonate 8-phosphate → 3-Deoxy-D-manno-2-octulosonate + hydrogenphosphate in the cytoplasm. 3-deoxy-manno-octulosonate-8-phosphatase (EC 3.1.3.45), encoded by WP_002918405.1 or HK42_RS13685.
- CTP + 3-Deoxy-D-manno-2-octulosonate → CMP-3-deoxy-D-manno-octulosonate + Diphosphate in the cytoplasm. 3-deoxy-manno-octulosonate cytidylyltransferase (EC 2.7.7.38), encoded by WP_002898180.1 or HK42_RS04595 or HK42_RS07305 or WP_002889318.1.
- CMP-3-deoxy-D-manno-octulosonate + KDO-lipid IV(A) ⇌ CMP + proton + KDO(2)-lipid IV(A) in the cytoplasm. 3-deoxy-D-manno-octulosonic acid transferase (EC 2.4.99.13), no gene assigned.
- Dodecanoyl-ACP (n-C12:0ACP) + KDO(2)-lipid IV(A) → acyl carrier protein + KDO(2)-lipid IV(A) with laurate in the cytoplasm. Endotoxin Synthesis (lauroyl transferase) (EC 2.3.1.-), encoded by HK42_RS19250 or HK42_RS03430 or HK42_RS03910 or WP_002892400.1 or WP_004150825.1 or HK42_RS20385.
- KDO(2)-lipid IV(A) with laurate + Myristoyl-ACP (n-C14:0ACP) → acyl carrier protein + KDO(2)-lipid (A) in the cytoplasm. Endotoxin Synthesis (myristoyl transferase) (EC 2.3.1.-), encoded by WP_002911442.1.
- ADP-L-glycero-D-manno-heptose + KDO(2)-lipid (A) → ADP + proton + heptosyl-kdo2-lipidA in the cytoplasm. heptosyltransferase I (LPS core synthesis) (EC 2.4.1.-), encoded by HK42_RS02615.
- ADP-L-glycero-D-manno-heptose + heptosyl-kdo2-lipidA → ADP + proton + heptosyl-heptosyl-kdo2-lipidA in the cytoplasm. heptosyltransferase II (LPS core synthesis) (EC 2.4.1.-), encoded by HK42_RS02610.
- ATP + heptosyl-heptosyl-kdo2-lipidA → ADP + proton + phospho-heptosyl-heptosyl-kdo2-lipidA in the cytoplasm. LPS heptose kinase I (LPS core synthesis) (EC 2.7.1.166), no gene assigned.
- ADP-L-glycero-D-manno-heptose + phospho-heptosyl-heptosyl-kdo2-lipidA → ADP + proton + heptosyl-phospho-heptosyl-heptosyl-kdo2-lipidA in the cytoplasm. heptosyltransferase III (LPS core synthesis) (EC 2.4.1.-), encoded by HK42_RS02640.
- ATP + heptosyl-phospho-heptosyl-heptosyl-kdo2-lipidA → ADP + proton + phospho-heptosyl-phospho-heptosyl-heptosyl-kdo2-lipidA in the cytoplasm. LPS heptose kinase II (LPS core synthesis) (EC 2.7.1.167), no gene assigned.
- CMP-3-deoxy-D-manno-octulosonate + phospho-heptosyl-phospho-heptosyl-heptosyl-kdo2-lipidA → CMP + proton + kdo-phospho-heptosyl-phospho-heptosyl-heptosyl-kdo2-lipidA in the cytoplasm. 3-deoxy-D-manno-octulosonic acid transferase III (LPS core biosynthesis) (EC 2.4.99.12), encoded by HK42_RS02620.
- dTDP-L-rhamnose + kdo-phospho-heptosyl-phospho-heptosyl-heptosyl-kdo2-lipidA → dTDP + proton + inner core oligosaccharide lipid A (E coli) in the cytoplasm. rhamnosyltransferase I (LPS core biosynthesis) (EC 2.4.1.-), no gene assigned.
- inner core oligosaccharide lipid A (E coli) + UDPglucose → glucosyl-inner core oligosaccharide lipid A + proton + UDP in the cytoplasm. glucosyltransferase I (LPS core synthesis) (EC 2.4.1.-), encoded by HK42_RS02645.
- glucosyl-inner core oligosaccharide lipid A + UDPglucose → galactosyl-glucosyl-inner core oligosaccharide lipid A + proton + UDP in the cytoplasm. galactosyltransferase I (LPS core synthesis) (EC 2.4.1.-), no gene assigned.
- galactosyl-glucosyl-inner core oligosaccharide lipid A + UDPglucose → glucosyl-galactosyl-glucosyl-inner core oligosaccharide lipid A + proton + UDP in the cytoplasm. glucosyltransferase II (LPS core synthesis) (EC 2.4.1.-), no gene assigned.
- glucosyl-galactosyl-glucosyl-inner core oligosaccharide lipid A + UDPglucose → glucosyl-glucosyl-galactosyl-glucosyl-inner core oligosaccharide lipid A + proton + UDP in the cytoplasm. glucosyltransferase III (LPS core synthesis) (EC 2.4.1.-), no gene assigned.
- ADP-L-glycero-D-manno-heptose + glucosyl-glucosyl-galactosyl-glucosyl-inner core oligosaccharide lipid A → ADP + core oligosaccharide lipid A + proton in the cytoplasm. heptosyltransferase IV (LPS core synthesis) (EC 2.4.1.56), no gene assigned.
- CMP-3-deoxy-D-manno-octulosonate + 2,3,23-Tetrakis(beta-hydroxymyristoyl)-D-glucosaminyl-1,6-beta-D-glucosamine 1,4-bisphosphate → CMP + proton + KDO-lipid IV(A) in the cytoplasm. 3-deoxy-D-manno-octulosonic acid transferase (EC 2.4.99.12), no gene assigned.
- Sedoheptulose 7-phosphate ⇌ D-Glycero-D-manno-heptose 7-phosphate in the cytoplasm. sedoheptulose 7-phosphate isomerase (reversible) (EC 5.3.1.-), no gene assigned.
- ATP + D-Glycero-D-manno-heptose 7-phosphate → ADP + D-Glycero-D-manno-heptose 1,7-bisphosphate + proton in the cytoplasm. D-glycero-D-manno-heptose 7-phosphate kinase (EC 2.7.1.167, 2.7.7.70), no gene assigned.
- D-Glycero-D-manno-heptose 1,7-bisphosphate + Water → D-Glycero-D-manno-heptose 1-phosphate + hydrogenphosphate in the cytoplasm. D-glycero-D-manno-heptose 1,7-bisphosphate phosphatase (EC 3.1.3.82, 3.1.3.83), encoded by HK42_RS19120 or WP_002911505.1.
- ATP + D-Glycero-D-manno-heptose 1-phosphate + proton → ADP-D-glycero-D-manno-heptose + Diphosphate in the cytoplasm. D-glycero-D-manno-hepose 1-phosphate adenyltransferase (EC 2.7.1.167, 2.7.7.70), no gene assigned.
- ADP-D-glycero-D-manno-heptose → ADP-L-glycero-D-manno-heptose in the cytoplasm. ADP-D-glycero-D-manno-heptose epimerase (EC 5.1.3.20), encoded by HK42_RS02605.
- dTDP-4-dehydro-6-deoxy-L-mannose(2-) + proton + Nicotinamide adenine dinucleotide phosphate - reduced ⇌ dTDP-L-rhamnose + Nicotinamide adenine dinucleotide phosphate in the cytoplasm. dTDP-4-dehydrorhamnose reductase, reversible (EC 1.1.1.133), no gene assigned.
- Water + UDP-3-O-(3-hydroxytetradecanoyl)-N-acetylglucosamine → Acetate + UDP-3-O-(3-hydroxytetradecanoyl)-D-glucosamine in the cytoplasm. UDP-3-O-acetylglucosamine deacetylase (EC 3.5.1.108), encoded by WP_002888632.1 or HK42_RS0127585.
- (R)-3-Hydroxytetradecanoyl-[acyl-carrier protein] + UDP-3-O-(3-hydroxytetradecanoyl)-D-glucosamine → acyl carrier protein + proton + UDP-2,3-bis(3-hydroxytetradecanoyl)glucosamine in the cytoplasm. UDP-3-O-(3-hydroxymyristoyl)glucosamine acyltransferase (EC 2.3.1.191), encoded by HK42_RS07285.
- 2,3-Bis(3-hydroxytetradecanoyl)-beta-D-glucosaminyl 1-phosphate + UDP-2,3-bis(3-hydroxytetradecanoyl)glucosamine → proton + Lipid A Disaccharide + UDP in the cytoplasm. Lipid A disaccaride synthase (EC 2.4.1.182), encoded by HK42_RS07270 or WP_002889374.1.
- ATP + Lipid A Disaccharide → ADP + proton + 2,3,23-Tetrakis(beta-hydroxymyristoyl)-D-glucosaminyl-1,6-beta-D-glucosamine 1,4-bisphosphate in the cytoplasm. Tetraacyldisaccharide 4kinase (EC 2.7.1.130), encoded by HK42_RS04610 or WP_002898174.1.
- Water + UDP-2,3-bis(3-hydroxytetradecanoyl)glucosamine → 2 proton + 2,3-Bis(3-hydroxytetradecanoyl)-beta-D-glucosaminyl 1-phosphate + UMP in the cytoplasm. UDP-sugar hydrolase (EC 3.6.1.45), encoded by HK42_RS22900 or WP_004151320.1.